# Biosynthesis of unsaturated fatty acids - Pseudomonas sp. LPH1
KEGG pathway pslp01040
Organism: Pseudomonas sp. LPH1 (Prokaryotes > Bacteria > other Gammaproteobacteria > Pseudomonas)
Genes are placed on KEGG's reference pathway by orthology. The organism may not use every step.
Only part of this genome's gene assignments is listed here.
Class: Metabolism > Lipid metabolism

Reactions:
- Palmitoyl-CoA => Hexadecanoic acid. Palmitoyl-CoA + H2O <=> CoA + Hexadecanoic acid (R01274, EC 3.1.2.20, 3.1.2.-). Catalysed by acyl-CoA thioesterase II: BHQ29_03210; acyl-CoA thioesterase: BHQ29_22010.
